JX_bin_39_pep (JianfengLiu1/Biohydrogen_GEMs_iMeta): Nucleotides
Organism: an organism or community that the file does not name
4 reactions.
The model file names no subsystems; reactions are grouped by the subsystem or pathway that their identifiers have in BiGG, VMH, KEGG or MetaCyc, so a group may be only a fragment of its pathway.

1. ADPglucose diphosphatase, EC 3.6.1.13, 3.6.1.21, 3.6.1.9
   ADPglucose + H2O → AMP + D-Glucose 1-phosphate + 2 H+  (cytosol)

2. Adenylate kinase
   CMP + CTP ⇌ 2 CDP  (cytosol)

3. Adenylate kinase
   CTP + DCMP ⇌ CDP + DCDP  (cytosol)

4. Sulfate adenylyltransferase, EC 2.7.7.4
   ATP + H+ + Sulfate → Adenosine 5'-phosphosulfate + Diphosphate  (cytosol)